Pentose phosphate pathway in Streptococcus agalactiae BSU174
Subsystem of AGORA2 Streptococcus agalactiae BSU174, a genome-scale metabolic model of Streptococcus agalactiae BSU174, version 2.01. It holds 18 reactions and 31 genes.

1. Deoxyribokinase, EC 2.7.1.15
   ATP + 2-deoxy-D-ribose → 2-deoxy-D-ribose 5-phosphate(2-) + ADP + H+  (cytosol)
   Genes: WP_000065857.1 or SAG0107_RS120360

2. 2-Deoxy-D-ribose-5-phosphate acetaldehyde-lyase, EC 4.1.2.4
   2-deoxy-D-ribose 5-phosphate(2-) ⇌ Acetaldehyde + Glyceraldehyde 3-phosphate  (cytosol)
   Genes: SAG0107_RS118030

3. 2-dehydro-3-deoxy-D-gluconate-6-phosphate, EC 4.1.2.14
   2-Dehydro-3-deoxy-D-gluconate 6-phosphate ⇌ Glyceraldehyde 3-phosphate + Pyruvate  (cytosol)
   Genes: 1105234.3.1780_1.peg

4. Transaldolase, EC 2.2.1.2
   Glyceraldehyde 3-phosphate + Sedoheptulose 7-phosphate ⇌ D-Erythrose 4-phosphate + D-Fructose 6-phosphate  (cytosol)
   Genes: 1105234.3.1396_41.peg or 1105234.3.1473_41.peg

5. Sedoheptulose 1,7-bisphosphate D-glyceraldehyde-3-phosphate-lyase, EC 4.1.2.13
   Sedoheptulose 1,7-bisphosphate ⇌ Dihydroxyacetone phosphate + D-Erythrose 4-phosphate  (cytosol)
   Genes: SAG0107_RS120320

6. Transketolase, EC 2.2.1.1
   D-Erythrose 4-phosphate + D-xylulose 5-phosphate(2-) ⇌ D-Fructose 6-phosphate + Glyceraldehyde 3-phosphate  (cytosol)
   Genes: 1105234.3.1474_42.peg or 1105234.3.1731_42.peg or 1105234.3.833_43.peg or 1105234.3.834_44.peg

7. Transketolase, EC 2.2.1.1
   alpha-D-Ribose 5-phosphate + D-xylulose 5-phosphate(2-) ⇌ Glyceraldehyde 3-phosphate + Sedoheptulose 7-phosphate  (cytosol)
   Genes: 1105234.3.1474_42.peg or 1105234.3.1731_42.peg or 1105234.3.833_43.peg or 1105234.3.834_44.peg

8. ATPSedoheptulose 7-phosphate 1-phosphotransferase, EC 2.7.1.11
   ATP + Sedoheptulose 7-phosphate → ADP + H+ + Sedoheptulose 1,7-bisphosphate  (cytosol)
   Genes: SAG0107_RS110815 or SAG0107_RS113790

9. 2-Deoxy-D-Ribose 1-Phosphate 1, 5-Phosphomutase Ec:5.4.2.7
   2-Deoxy-D-ribose 1-phosphate ⇌ 2-deoxy-D-ribose 5-phosphate(2-)  (cytosol)
   Genes: SAG0107_RS115405 or WP_017644860.1_B or WP_017644860.1_A or SAG0107_RS114425

10. ATP:Sedoheptulose 1-Phosphotransferase, EC 2.7.1.3
   Sedoheptulose + ATP ⇌ Sedoheptulose 1-phosphate + ADP + H+  (cytosol)
   Genes: SAG0107_RS110770

11. Phosphopentomutase, EC 5.4.2.-, 5.4.2.2, 5.4.2.7
   alpha-D-Ribose 1-phosphate ⇌ alpha-D-Ribose 5-phosphate  (cytosol)
   Genes: SAG0107_RS115405 or WP_017644860.1_B or WP_017644860.1_A or SAG0107_RS114425

12. Phosphoribosylpyrophosphate Synthetase, EC 2.7.6.1
   ATP + alpha-D-Ribose 5-phosphate ⇌ AMP + H+ + 5-Phospho-alpha-D-ribose 1-diphosphate  (cytosol)
   Genes: SAG0107_RS118495 or SAG0107_RS117545

13. Ribose-5-Phosphate Isomerase, EC 5.3.1.6
   alpha-D-Ribose 5-phosphate ⇌ D-ribulose 5-phosphate(2-)  (cytosol)
   Genes: 1105234.3.310_39.peg

14. Ribulose 5-Phosphate 3-Epimerase, EC 5.1.3.1
   D-ribulose 5-phosphate(2-) ⇌ D-xylulose 5-phosphate(2-)  (cytosol)
   Genes: (SAG0107_RS113550 or WP_000106178.1 or SAG0107_RS113355) or (WP_000139158.1 or SAG0107_RS117315)

15. D-Xylulose 5-phosphate D-glyceraldehyde-3-phosphate-lyase, EC 4.1.2.22
   phosphate + D-xylulose 5-phosphate(2-) → Acetyl phosphate + Glyceraldehyde 3-phosphate + H2O  (cytosol)
   Genes: SAG0107_RS113660 or WP_001288404.1

16. Ribokinase, EC 2.7.1.15
   ATP + D-ribose → ADP + H+ + alpha-D-Ribose 5-phosphate  (cytosol)
   Genes: WP_000065857.1 or SAG0107_RS120360

17. D-Ribulokinase, EC 2.7.1.47
   ATP + D-ribulose → ADP + H+ + D-ribulose 5-phosphate(2-)  (cytosol)
   Genes: WP_000280417.1 or SAG0107_RS111170

18. Xylulokinase, EC 2.7.1.17
   ATP + D-xylulose → ADP + H+ + D-xylulose 5-phosphate(2-)  (cytosol)
   Genes: SAG0107_RS113680